One subsystem of Aliivibrio_salmonicida_A_NWS_MAG_00012_testmultiplegenomes (TheMEMOLab/SalmonMicrobialGenomeAtlas_SMGA), a genome-scale metabolic model of Aliivibrio salmonicida: 5 reactions and 5 genes.
The model file names no subsystems; reactions are grouped by the subsystem or pathway that their identifiers have in BiGG, VMH, KEGG or MetaCyc, so a group may be only a fragment of its pathway.

- ATP + D-Fructose 6-phosphate => H+ + ADP + D-Fructose 1,6-bisphosphate in the cytosol. ATP D fructose 6 phosphate 1 phosphotransferase (EC 2.7.1.11), encoded by Aliivibrio_salmonicida_A_NWS_MAG_00012__testmultiplegenomes.RAST.CDS.1408.
- D-Fructose 1,6-bisphosphate <=> Dihydroxyacetone phosphate + Glyceraldehyde 3-phosphate in the cytosol. D fructose 1 6 bisphosphate D glyceraldehyde 3 phosphate lyase glycerone phosphate forming (EC 4.1.2.13), encoded by Aliivibrio_salmonicida_A_NWS_MAG_00012__testmultiplegenomes.RAST.CDS.1894.
- H2O + S-Formylglutathione <=> H+ + Reduced glutathione + Formate in the cytosol. S Formylglutathione hydrolase (EC 3.1.2.12), encoded by Aliivibrio_salmonicida_A_NWS_MAG_00012__testmultiplegenomes.RAST.CDS.1397.
- Reduced glutathione + Formaldehyde <=> Hydroxymethylglutathione in the cytosol. S hydroxymethylglutathione synthase (EC 4.4.1.22), encoded by unknown gene.
- NAD+ + Hydroxymethylglutathione <=> H+ + NADH + S-Formylglutathione in the cytosol. S hydroxymethylglutathione dehydrogenase (EC 1.-.-.-, 1.1.1.284), encoded by Aliivibrio_salmonicida_A_NWS_MAG_00012__testmultiplegenomes.RAST.CDS.2485 or Aliivibrio_salmonicida_A_NWS_MAG_00012__testmultiplegenomes.RAST.CDS.1396.

Subsystem: Methane metabolism